Ascorbate and aldarate metabolism in Companilactobacillus paralimentarius
Subsystem of Lactobacillus paralimentarius strain KACC 12383 (Tjmoutinho/Lactobacillus), a genome-scale metabolic model of Companilactobacillus paralimentarius. It holds 4 reactions and 3 genes.
The model file names no subsystems; reactions are grouped by the subsystem or pathway that their identifiers have in BiGG, VMH, KEGG or MetaCyc, so a group may be only a fragment of its pathway.

1. galactarate hydro-lyase (5-dehydro-4-deoxy-D-glucarate-forming) (rxn03887_c), EC 4.2.1.42
   D-Mucic acid => H2O + 5-Dehydro-4-deoxy-D-glucarate  (cytosol)
   Genes: 83526_._5_._peg_._2571

2. D-glucarate hydro-lyase (rxn07845_c), EC 4.2.1.40
   D-Glucarate => H2O + 2-Dehydro-3-deoxy-D-glucarate  (cytosol)
   Genes: 83526_._5_._peg_._2433

3. D-Glucarate hydro-lyase (rxn01989_c), EC 4.2.1.40
   D-Glucarate => H2O + 5-Dehydro-4-deoxy-D-glucarate  (cytosol)
   Genes: 83526_._5_._peg_._2433

4. rxn07493 (rxn07493_c), EC 2.7.7.-, 2.7.7.69
   Phosphate + H+ + GDP-L-galactose <=> GDP + L-Galactose 1-phosphate  (cytosol)
   Genes: 83526_._5_._peg_._95